Path2Models BMID000000141241: Cysteine and methionine metabolism
Organism: Deinococcus radiodurans (strain ATCC 13939 / DSM 20539 / JCM 16871 / LMG 4051 / NBRC 15346 / NCIMB 9279 / R1 / VKM B-1422)
30 reactions and 30 genes.
The model assigns no subsystems; reactions are grouped by the KEGG pathway of their KEGG reaction, so a group may be only a fragment of its pathway. Arrows are two-way because the pipeline did not curate directions.

reaction | equation | compartment | EC | gene rule | PMID
ATP:L-aspartate 4-phosphotransferase | ATP + L-aspartate(1-) <=> 4-phosphonato-L-aspartic acid(2-) + ADP | intracellular | 2.7.2.4 | DR_1365 or MetaCyc_GH46_1394_MONOMER | -
L-Aspartate-4-semialdehyde:NADP+ oxidoreductase (phosphorylating) | H(+) + 4-phosphonato-L-aspartic acid(2-) + NADPH <=> L-aspartate 4-semialdehyde + NADP(+) + phosphate | intracellular | 1.2.1.11 | DR_2008 or MetaCyc_GH46_2042_MONOMER | -
L-Homoserine:NAD+ oxidoreductase | H(+) + NADH(2-) + L-aspartate 4-semialdehyde <=> L-homoserine zwitterion + NAD(+) | intracellular | 1.1.1.3 | DR_1278 | -
L-homoserine:NADP+ oxidoreductase | H(+) + L-aspartate 4-semialdehyde + NADPH <=> L-homoserine zwitterion + NADP(+) | intracellular | 1.1.1.3 | DR_1278 or MetaCyc_GH46_1307_MONOMER | -
Acetyl-CoA:L-homoserine O-acetyltransferase | CoA + O-acetyl-L-homoserine zwitterion <=> acetyl-CoA(4-) + L-homoserine zwitterion | intracellular | 2.3.1.31 | DR_0872 or MetaCyc_GH46_895_MONOMER | -
acetyl-CoA:L-serine O-acetyltransferase | CoA + O-acetyl-L-serine zwitterion <=> acetyl-CoA(4-) + L-serine | intracellular | 2.3.1.30 | - | -
L-Serine hydro-lyase | 2-aminoacrylic acid + H2O <=> L-serine | intracellular | 4.3.1.17 | DR_0377 or DR_0497 | -
3-Mercaptolactate:NAD+ oxidoreductase | H(+) + NADH(2-) + 3-mercaptopyruvate <=> NAD(+) + 3-Mercaptolactate | intracellular | 1.1.1.27 | DR_2364 | -
Methylthioadenosine methylthioribohydrolase | adenine + 5-S-methyl-5-thio-alpha-D-ribofuranose <=> 5'-S-methyl-5'-thioadenosine + H2O | intracellular | 3.2.2.16, 3.2.2.9 | DR_1451 | -
L-cystathionine L-homocysteine-lyase (deaminating; pyruvate-forming) | H2O + L-cystathionine dizwitterion <=> homocysteine zwitterion + NH4(+) + pyruvate | intracellular | 4.4.1.8 | DR_1452 | -
5-Methyltetrahydrofolate:L-homocysteine S-methyltransferase | L-methionine zwitterion + (6S)-5,6,7,8-tetrahydrofolate <=> homocysteine zwitterion + 5-methyltetrahydrofolate(2-) | intracellular | 2.1.1.13, 2.1.1.14 | DR_0966 or MetaCyc_GH46_992_MONOMER | -
S-(5-deoxy-D-ribos-5-yl)-L-homocysteine homocysteine-lyase [(4S)-4,5-dihydroxypentan-2,3-dione-forming] | homocysteine zwitterion + (S)-4,5-dihydroxypentane-2,3-dione <=> S-(5-deoxy-D-ribos-5-yl)-L-homocysteine zwitterion | intracellular | 4.4.1.21 | DR_2387 or MetaCyc_GH46_2436_MONOMER | -
S-Adenosyl-L-homocysteine homocysteinylribohydrolase | adenine + S-(5-deoxy-D-ribos-5-yl)-L-homocysteine zwitterion <=> S-adenosyl-L-homocysteine + H2O | intracellular | 3.2.2.9 | DR_1451 | -
S-Adenosyl-L-methionine:L-homocysteine S-methyltransferase | H(+) + S-adenosyl-L-homocysteine + L-methionine zwitterion <=> homocysteine zwitterion + S-adenosyl-L-methionine | intracellular | 2.1.1.-, 2.1.1.10 | DR_0966 | -
ATP:L-methionine S-adenosyltransferase | H2O + ATP + L-methionine zwitterion <=> diphosphate(3-) + S-adenosyl-L-methionine + phosphate | intracellular | 2.5.1.6 | DR_0640 or MetaCyc_GH46_661_MONOMER | -
O-acetyl-L-homoserine:hydrogen sulfide S-(3-amino-3-carboxypropyl)transferase | O-acetyl-L-homoserine zwitterion + hydrogen sulfide <=> homocysteine zwitterion + acetate | intracellular | 2.5.1.49, 4.2.99.10, 4.2.99.8 | DR_0873 or DR_2186 or MetaCyc_GH46_896_MONOMER or MetaCyc_GH46_2232_MONOMER | -
O3-acetyl-L-serine:hydrogen-sulfide 2-amino-2-carboxyethyltransferase | acetate + L-cysteine zwitterion <=> O-acetyl-L-serine zwitterion + hydrogen sulfide | intracellular | 2.5.1.47, 2.5.1.49, 2.5.1.65, 4.2.99.8 | DR_0789 or MetaCyc_GH46_811_MONOMER or MetaCyc_GH46_2232_MONOMER | -
O3-Acetyl-L-serine acetate-lyase (adding hydrogen sulfide) | H(+) + S-sulfo-L-cysteine + acetate <=> trioxidosulfanidosulfate(1-) + O-acetyl-L-serine zwitterion | intracellular | 2.5.1.47, 2.5.1.48 | MetaCyc_GH46_811_MONOMER or MetaCyc_GH46_2232_MONOMER | -
3-Mercaptopyruvate:cyanide sulfurtransferase | pyruvate + trioxidosulfanidosulfate(1-) <=> 3-mercaptopyruvate + HSO(3)(-) | intracellular | 2.8.1.2 | DR_0217 or DR_2531 | -
L-cysteine:2-oxoglutarate aminotransferase | 2-oxoglutarate + L-cysteine zwitterion <=> 3-mercaptopyruvate + glutamate(1-) | intracellular | 2.6.1.1 | DR_0623 | -
L-Cysteine:2-oxoglutarate aminotransferase | 2-oxoglutarate + L-cysteine zwitterion <=> 3-mercaptopyruvate + L-glutamate | intracellular | 2.6.1.1, 2.6.1.3 | DR_0623 | -
L-cysteate:2-oxoglutarate aminotransferase | 2-oxoglutarate + L-cysteate(1-) <=> 3-sulfonatopyruvate(2-) + L-glutamate | intracellular | 2.6.1.1 | DR_0623 or MetaCyc_GH46_642_MONOMER | -
3-sulfino-L-alanine:2-oxoglutarate aminotransferase | 2-oxoglutarate + 3-sulfino-L-alanine <=> 3-sulfinyl-pyruvate + L-glutamate | intracellular | 2.6.1.-, 2.6.1.1 | DR_0623 | -
O-acetyl-L-homoserine acetate-lyase (L-homocysteine forming) | H(+) + thioredoxin + trioxidosulfanidosulfate(1-) + O-acetyl-L-homoserine zwitterion <=> homocysteine zwitterion + thioredoxin disulfide + acetate + HSO(3)(-) | intracellular | 2.5.1.49 | DR_0873 or DR_2186 | -
Trimethylaminoacetate:L-homosysteine S-methyltransferase | homocysteine zwitterion + betaine <=> N,N-dimethylglycine zwitterion + L-methionine zwitterion | intracellular | 2.1.1.5 | DR_0966 | -
L-methionine methanethiol-lyase (deaminating;2-oxobutanoate-forming) | H2O + L-methionine zwitterion <=> NH4(+) + 2-oxobutanoate + methanethiol | intracellular | 4.4.1.11 | DR_0921 | -
L-Cystine L-Cysteine-lyase (deaminating) | H2O + L-cystine zwitterion <=> NH4(+) + pyruvate + 3-disulfanyl-L-alanine zwitterion | intracellular | 4.4.1.1, 4.4.1.8 | DR_1452 | -
L-Cysteine hydrogen-sulfide-lyase (deaminating; pyruvate-forming) | H2O + L-cysteine zwitterion <=> H(+) + NH4(+) + pyruvate + hydrogen sulfide | intracellular | 4.1.99.1, 4.4.1.1, 4.4.1.8 | DR_1452 | -
5-Methyltetrahydropteroyltri-L-glutamate:L-homocysteine S-methyltransferase | homocysteine zwitterion + 5-methyltetrahydropteroyltri-L-glutamate(4-) <=> tetrahydropteroyltri-L-glutamate(4-) + L-methionine zwitterion | intracellular | 2.1.1.14 | DR_0966 | -
5-Methylthio-5-deoxy-D-ribose-1-phosphate ketol-isomerase | S-methyl-5-thio-alpha-D-ribose 1-phosphate(2-) <=> S-methyl-5-thio-D-ribulose 1-phosphate(2-) | intracellular | 5.3.1.23 | - | -